Transport, Outer Membrane in an organism or community that the file does not name
Subsystem of P3_B1 (Mvgnu/glyclact), a genome-scale metabolic model of an organism or community that the file does not name. It holds 15 reactions.
The model file names no subsystems; reactions are grouped by the subsystem or pathway that their identifiers have in BiGG, VMH, KEGG or MetaCyc, so a group may be only a fragment of its pathway.

- 1,4-alpha-D-glucan [extracellular space] -> 1,4-alpha-D-glucan [periplasm]. 1,4-alpha-D-glucan transport via diffusion (extracellular to periplasm) irreversible (EC 2.4.1.161), no gene assigned.
- 2,5-diketo-D-gluconate [extracellular space] <-> 2,5-diketo-D-gluconate [periplasm]. 2 5 diketo D gluconate transport via diffusion  extracellular to periplasm, no gene assigned.
- 2-Dehydro-D-gluconate [extracellular space] <-> 2-Dehydro-D-gluconate [periplasm]. Ketogluconate transport via diffusion  extracellular to periplasm, no gene assigned.
- (2R,4S)-2-methyl-2,3,3,4-tetrahydroxytetrahydrofuran [extracellular space] <-> (2R,4S)-2-methyl-2,3,3,4-tetrahydroxytetrahydrofuran [periplasm]. Ai2 transport, outer membrane, no gene assigned.
- Arsenate [extracellular space] <-> Arsenate [periplasm]. Arsenate transporter (extracellular to periplasm), no gene assigned.
- Cellulose (n=4 repeating units) [periplasm] -> Cellulose (n=4 repeating units) [extracellular space]. Cellulose export system, no gene assigned.
- Choline sulfate [extracellular space] <-> Choline sulfate [periplasm]. CHOLS LPAREN ex RPAREN, no gene assigned.
- FAD [periplasm] <-> FAD [extracellular space]. FAD transport, outer membrane, no gene assigned.
- Fe-enterobactin [extracellular space] + H+ [periplasm] -> Fe-enterobactin [periplasm] + H+ [cytosol]. Fe-enterobactin transport via ton system (extracellular), no gene assigned.
- FMN C17H19N4O9P [periplasm] <-> FMN C17H19N4O9P [extracellular space]. FMN transport, outer membrane, no gene assigned.
- Bicarbonate [extracellular space] <-> Bicarbonate [periplasm]. Bicarbonate transport via diffusion (extracellular to periplasm), no gene assigned.
- L-Cysteate [extracellular space] <-> L-Cysteate [periplasm]. L-cysteate transport via ABC system  (extracellular to periplasm), no gene assigned.
- P-methyltoluene [extracellular space] <-> P-methyltoluene [periplasm]. P xylene  outer membrane porin transport, no gene assigned.
- H+ [periplasm] + Salmochelin-S4-Fe-III [extracellular space] -> H+ [cytosol] + Salmochelin-S4-Fe-III [periplasm]. Salmochelin S4 Fe III transport via ton system extracellular, no gene assigned.
- 2 4 6 Trinitrotoluene [extracellular space] -> 2 4 6 Trinitrotoluene [periplasm]. Trinitrotoluene transport via diffusion  extracellular to periplasm  irreversible, no gene assigned.